Glycolysis / Gluconeogenesis - Mycobacteroides abscessus ATCC 19977
KEGG pathway mab00010
Organism: Mycobacteroides abscessus ATCC 19977 (Prokaryotes > Bacteria > Actinomycetota > Mycobacteroides)
Genes are placed on KEGG's reference pathway by orthology. The organism may not use every step.
Class: Metabolism > Carbohydrate metabolism

[Glycolysis (Embden-Meyerhof pathway), glucose => pyruvate (module M00001, complete in this genome)]
1) alpha-D-Glucose => alpha-D-Glucose 6-phosphate. Polyphosphate + alpha-D-Glucose <=> Polyphosphate + alpha-D-Glucose 6-phosphate (R02189, EC 2.7.1.63). Catalysed by polyphosphate glucokinase: MAB_3008.
2) alpha-D-Glucose 6-phosphate <=> D-Fructose 6-phosphate (R13199, EC 5.3.1.9). Catalysed by glucose-6-phosphate isomerase: MAB_1051c.
3) D-Fructose 6-phosphate => D-Fructose 1,6-bisphosphate. ATP + D-Fructose 6-phosphate <=> ADP + D-Fructose 1,6-bisphosphate (R00756, EC 2.7.1.11). Catalysed by ATP-dependent phosphofructokinase / diphosphate-dependent phosphofructokinase: MAB_3335c.
4) D-Fructose 1,6-bisphosphate <=> Glycerone phosphate + D-Glyceraldehyde 3-phosphate (R01068, EC 4.1.2.13). Catalysed by fructose-bisphosphate aldolase, class II: MAB_4254c.
5) Glycerone phosphate <=> D-Glyceraldehyde 3-phosphate. D-Glyceraldehyde 3-phosphate <=> Glycerone phosphate (R01015, EC 5.3.1.1). Catalysed by triosephosphate isomerase (TIM): MAB_2777c.
6) D-Glyceraldehyde 3-phosphate <=> 3-Phospho-D-glyceroyl phosphate. D-Glyceraldehyde 3-phosphate + Orthophosphate + NAD+ <=> 3-Phospho-D-glyceroyl phosphate + NADH + H+ (R01061, EC 1.2.1.12). Catalysed by glyceraldehyde 3-phosphate dehydrogenase (phosphorylating): MAB_2779c.
7) 3-Phospho-D-glyceroyl phosphate <=> 3-Phospho-D-glycerate. ATP + 3-Phospho-D-glycerate <=> ADP + 3-Phospho-D-glyceroyl phosphate (R01512, EC 2.7.2.3). Catalysed by phosphoglycerate kinase: MAB_2778c.
8) 3-Phospho-D-glycerate <=> 2-Phospho-D-glycerate. 2-Phospho-D-glycerate <=> 3-Phospho-D-glycerate (R01518, EC 5.4.2.11). Catalysed by 2,3-bisphosphoglycerate-dependent phosphoglycerate mutase: MAB_4049c.
9) 2-Phospho-D-glycerate <=> Phosphoenolpyruvate. 2-Phospho-D-glycerate <=> Phosphoenolpyruvate + H2O (R00658, EC 4.2.1.11). Catalysed by enolase 1/2/3: MAB_1165, MAB_0312c.
10) Phosphoenolpyruvate => Pyruvate. ATP + Pyruvate <=> ADP + Phosphoenolpyruvate (R00200, EC 2.7.1.40). Catalysed by pyruvate kinase: MAB_2639c.

[Gluconeogenesis, oxaloacetate => fructose-6P (module M00003, complete in this genome)]
1) Oxaloacetate => Phosphoenolpyruvate. GTP + Oxaloacetate <=> GDP + Phosphoenolpyruvate + CO2 (R00431, EC 4.1.1.32). Catalysed by phosphoenolpyruvate carboxykinase (GTP): MAB_4502c, MAB_2561c. Alternatively: ITP + Oxaloacetate <=> IDP + Phosphoenolpyruvate + CO2 (R00726, EC 4.1.1.32). Catalysed by phosphoenolpyruvate carboxykinase (GTP): MAB_4502c, MAB_2561c.
2) Phosphoenolpyruvate <=> 2-Phospho-D-glycerate. Reaction R00658 (MAB_1165, MAB_0312c), as in step 9 of module M00001.
3) 2-Phospho-D-glycerate <=> 3-Phospho-D-glycerate. Reaction R01518 (MAB_4049c), as in step 8 of module M00001.
4) 3-Phospho-D-glycerate <=> 3-Phospho-D-glyceroyl phosphate. Reaction R01512 (MAB_2778c), as in step 7 of module M00001.
5) 3-Phospho-D-glyceroyl phosphate <=> D-Glyceraldehyde 3-phosphate. Reaction R01061 (MAB_2779c), as in step 6 of module M00001.
6) D-Glyceraldehyde 3-phosphate <=> Glycerone phosphate. Reaction R01015 (MAB_2777c), as in step 5 of module M00001.
7) Glycerone phosphate + D-Glyceraldehyde 3-phosphate <=> D-Fructose 1,6-bisphosphate. Reaction R01068 (MAB_4254c), as in step 4 of module M00001.
8) D-Fructose 1,6-bisphosphate => D-Fructose 6-phosphate. D-Fructose 1,6-bisphosphate + H2O <=> D-Fructose 6-phosphate + Orthophosphate (R00762, EC 3.1.3.11). Catalysed by fructose-1,6-bisphosphatase II: MAB_1251c.

[Pyruvate oxidation, pyruvate => acetyl-CoA (module M00307, complete in this genome)]
1) Pyruvate + Thiamin diphosphate => 2-(alpha-Hydroxyethyl)thiamine diphosphate. Pyruvate + Thiamin diphosphate <=> 2-(alpha-Hydroxyethyl)thiamine diphosphate + CO2 (R00014, EC 1.2.4.1). Catalysed by pyruvate dehydrogenase E1 component: MAB_1884c.
2) 2-(alpha-Hydroxyethyl)thiamine diphosphate + Enzyme N6-(lipoyl)lysine <=> [Dihydrolipoyllysine-residue acetyltransferase] S-acetyldihydrolipoyllysine + Thiamin diphosphate (R03270, EC 1.2.4.1). Catalysed by pyruvate dehydrogenase E1 component: MAB_1884c.
3) [Dihydrolipoyllysine-residue acetyltransferase] S-acetyldihydrolipoyllysine <=> Acetyl-CoA + Enzyme N6-(dihydrolipoyl)lysine. Acetyl-CoA + Enzyme N6-(dihydrolipoyl)lysine <=> CoA + [Dihydrolipoyllysine-residue acetyltransferase] S-acetyldihydrolipoyllysine (R02569, EC 2.3.1.12). Catalysed by pyruvate dehydrogenase E2 component (dihydrolipoyllysine-residue acetyltransferase): MAB_1945c.
- Alternative to steps 1-3: Pyruvate => Acetyl-CoA. Pyruvate + CoA + NAD+ <=> Acetyl-CoA + CO2 + NADH + H+ (R00209, EC 1.2.1.104). Catalysed by pyruvate dehydrogenase E1 component: MAB_1884c; dihydrolipoyl dehydrogenase: MAB_0894c, MAB_4127c; pyruvate dehydrogenase E2 component (dihydrolipoyllysine-residue acetyltransferase): MAB_1945c. Alternatively: 2 Reduced ferredoxin + Acetyl-CoA + CO2 + 2 H+ <=> 2 Oxidized ferredoxin + Pyruvate + CoA (R01196, EC 1.2.7.11). Catalysed by 2-oxoglutarate/2-oxoacid ferredoxin oxidoreductase subunit alpha: MAB_1594; 2-oxoglutarate/2-oxoacid ferredoxin oxidoreductase subunit beta: MAB_1595.
4) Enzyme N6-(dihydrolipoyl)lysine <=> Enzyme N6-(lipoyl)lysine. Enzyme N6-(dihydrolipoyl)lysine + NAD+ <=> Enzyme N6-(lipoyl)lysine + NADH + H+ (R07618, EC 1.8.1.4). Catalysed by dihydrolipoyl dehydrogenase: MAB_0894c, MAB_4127c.

[Further reactions]
- beta-D-Glucose => beta-D-Glucose 6-phosphate. Polyphosphate + beta-D-Glucose <=> Polyphosphate + beta-D-Glucose 6-phosphate (R02187, EC 2.7.1.63). Catalysed by polyphosphate glucokinase: MAB_3008.
- alpha-D-Glucose 6-phosphate <=> beta-D-Glucose 6-phosphate (R02739, EC 5.3.1.9). Catalysed by glucose-6-phosphate isomerase: MAB_1051c.
- alpha-D-Glucose 6-phosphate <=> beta-D-Fructose 6-phosphate (R02740, EC 5.3.1.9). Catalysed by glucose-6-phosphate isomerase: MAB_1051c.
- D-Fructose 6-phosphate <=> D-Fructose 1,6-bisphosphate. Diphosphate + D-Fructose 6-phosphate <=> Orthophosphate + D-Fructose 1,6-bisphosphate (R00764, EC 2.7.1.90). Catalysed by ATP-dependent phosphofructokinase / diphosphate-dependent phosphofructokinase: MAB_3335c.
- Acetate => Acetyl-CoA. ATP + Acetate + CoA <=> AMP + Diphosphate + Acetyl-CoA (R00235, EC 6.2.1.1). Catalysed by acetyl-CoA synthetase: MAB_0425c.
- Acetaldehyde <=> Acetate. Acetaldehyde + NAD+ + H2O <=> Acetate + NADH + H+ (R00710, EC 1.2.1.3). Catalysed by aldehyde dehydrogenase (NAD+): MAB_1218, MAB_4605c, MAB_4484.
- Acetaldehyde <=> Acetate. Acetaldehyde + NADP+ + H2O <=> Acetate + NADPH + H+ (R00711, EC 1.2.1.-). Catalysed by aldehyde dehydrogenase: MAB_0972, MAB_2792c.
- Ethanol <=> Acetaldehyde. Ethanol + NADP+ <=> Acetaldehyde + NADPH + H+ (R00746, EC 1.1.1.2). Catalysed by alcohol dehydrogenase (NADP+): MAB_3400.
- Ethanol <=> Acetaldehyde. Ethanol + NAD+ <=> Acetaldehyde + NADH + H+ (R00754, EC 1.1.1.1). Catalysed by alcohol dehydrogenase: MAB_2041c; S-(hydroxymethyl)glutathione dehydrogenase / alcohol dehydrogenase: MAB_4560.
- D-Glucose 1-phosphate <=> alpha-D-Glucose 6-phosphate (R00959, EC 5.4.2.2). Catalysed by phosphoglucomutase: MAB_3450c.

[Modules complete in this genome]
- Glycolysis, core module involving three-carbon compounds (M00002)
- Gluconeogenesis, oxaloacetate => fructose-6P (M00003)
- Glycolysis (Embden-Meyerhof pathway), glucose => pyruvate (M00001)
- Pyruvate oxidation, pyruvate => acetyl-CoA (M00307)
